Fructose and mannose metabolism in Bacteroides stercoris
Subsystem of 46506.0 (lanl/friendlyNets), a genome-scale metabolic model of Bacteroides stercoris. It holds 12 reactions and 8 genes.
The model file names no subsystems; reactions are grouped by the subsystem or pathway that their identifiers have in BiGG, VMH, KEGG or MetaCyc, so a group may be only a fragment of its pathway.

1. D-Fructose 1-phosphate D-glyceraldehyde-3-phosphate-lyase, EC 4.1.2.13
   D-fructose-1-phosphate <=> D-Glyceraldehyde + Glycerone-phosphate  (cytosol)
   Genes: UBE42342.1

2. L-Rhamnulose-1-phosphate lactaldehyde-lyase, EC 4.1.2.19
   L-Rhamnulose 1-phosphate <=> Glycerone-phosphate + L-Lactaldehyde  (cytosol)
   Genes: UBE40591.1

3. GDP-L-fucose:NADP+ 4-oxidoreductase (3,5-epimerizing), EC 1.1.1.271
   GDP-L-fucose + NADP <=> NADPH + H+ + GDP-4-dehydro-D-rhamnose  (cytosol)
   Genes: UBE41471.1

4. L-Rhamnose ketol-isomerase, EC 5.3.1.14
   L-Rhamnose <=> L-Rhamnulose  (cytosol)
   Genes: UBE40589.1

5. ATP:L-rhamnulose 1-phosphotransferase, EC 2.7.1.5
   L-Rhamnulose + ATP => L-Rhamnulose 1-phosphate + ADP + H+  (cytosol)
   Genes: UBE40588.1

6. L-Rhamnose ketol-isomerase, EC 5.3.1.14
   beta-L-Rhamnose <=> L-Rhamnulose  (cytosol)
   Genes: UBE40589.1

7. L-Rhamnose ketol-isomerase, EC 5.3.1.14
   alpha-L-Rhamnose <=> L-Rhamnulose  (cytosol)
   Genes: UBE40589.1

8. D-Mannose 6-phosphate 1,6-phosphomutase, EC 5.4.2.8
   D-mannose-6-phosphate <=> D-Mannose1-phosphate  (cytosol)
   Genes: UBE40964.1

9. GTP:alpha-D-mannose-1-phosphate guanylyltransferase, EC 2.7.7.13
   D-Mannose1-phosphate + GTP => PPi + GDP-mannose  (cytosol)
   Genes: UBE40094.1

10. GDP-mannose 4,6-hydro-lyase (GDP-4-dehydro-6-deoxy-D-mannose-forming), EC 4.2.1.47
   GDP-mannose => H2O + GDP-4-dehydro-D-rhamnose  (cytosol)
   Genes: UBE41472.1

11. GDP:D-mannose-1-phosphate guanylyltransferase, EC 2.7.7.22
   GDP + D-Mannose1-phosphate => Phosphate + GDP-mannose  (cytosol)
   Genes: UBE40094.1

12. D-mannose-6-phosphate aldose-ketose-isomerase, EC 5.3.1.8
   D-mannose-6-phosphate => 6-O-phosphonato-beta-D-fructofuranose  (cytosol)